Retinol metabolism in Planctomyces brasiliensis (strain ATCC 49424 / DSM 5305 / JCM 21570 / NBRC 103401 / IFAM 1448)
Subsystem of Path2Models BMID000000140993, a genome-scale metabolic model of Planctomyces brasiliensis (strain ATCC 49424 / DSM 5305 / JCM 21570 / NBRC 103401 / IFAM 1448). It holds 1 reaction and 6 genes.
The model assigns no subsystems; reactions are grouped by the KEGG pathway of their KEGG reaction, so a group may be only a fragment of its pathway. Arrows are two-way because the pipeline did not curate directions.

- H2O + all-trans-retinyl palmitate ⇌ H(+) + palmitate + all-trans-retinol in the intracellular. retinyl-palmitate palmitohydrolase (EC 3.1.1.-, 3.1.1.1, 3.1.1.13, 3.1.1.21, 3.1.1.3, 3.1.1.64), encoded by MetaCyc_GH5Q_107_MONOMER or MetaCyc_GH5Q_710_MONOMER or MetaCyc_GH5Q_1539_MONOMER or MetaCyc_GH5Q_1753_MONOMER or MetaCyc_GH5Q_2121_MONOMER or MetaCyc_GH5Q_2766_MONOMER.